# Cardiolipin Biosynthesis CL(20:5(5Z,8Z,11Z,14Z,17Z)/20:2(11Z,14Z)/20:4(5Z,8Z,11Z,14Z)/18:1(9Z)) (SMP0330262)

Organism: Mus musculus
Category: Metabolite Pathway / Metabolic

## Summary
Cardiolipin (CL) is an important component of the inner mitochondrial membrane where it constitutes about 20% of the total lipid composition. It is essential for the optimal function of numerous enzymes that are involved in mitochondrial energy metabolism (Wikipedia). Cardiolipin biosynthesis occurs mainly in the mitochondria, but there also exists an alternative synthesis route for CDP-diacylglycerol that takes place in the endoplasmic reticulum. This second route may supplement this pathway. All membrane-localized enzymes are coloured dark green in the image. First, dihydroxyacetone phosphate (or glycerone phosphate) from glycolysis is used by the cytosolic enzyme glycerol-3-phosphate dehydrogenase [NAD(+)] to synthesize sn-glycerol 3-phosphate. Second, the mitochondrial outer membrane enzyme glycerol-3-phosphate acyltransferase esterifies an acyl-group to the sn-1 position of sn-glycerol 3-phosphate to form 1-acyl-sn-glycerol 3-phosphate (lysophosphatidic acid or LPA). Third, the enzyme 1-acyl-sn-glycerol-3-phosphate acyltransferase converts LPA into phosphatidic acid (PA or 1,2-diacyl-sn-glycerol 3-phosphate) by esterifying an acyl-group to the sn-2 position of the glycerol backbone. PA is then transferred to the inner mitochondrial membrane to continue cardiolipin synthesis. Fourth, magnesium-dependent phosphatidate cytidylyltransferase catalyzes the conversion of PA into CDP-diacylglycerol. Fifth, CDP-diacylglycerol--glycerol-3-phosphate 3-phosphatidyltransferase synthesizes phosphatidylglycerophosphate (PGP). Sixth, phosphatidylglycerophosphatase and protein-tyrosine phosphatase dephosphorylates PGP to form phosphatidylglycerol (PG). Last, cardiolipin synthase catalyzes the synthesis of cardiolipin by transferring a phosphatidyl group from a second CDP-diacylglycerol to PG. It requires a divalent metal cation cofactor.

## References
PMID 3027100, PMID 3755721, PMID 3015943, PMID 1721057, PMID 16682971, PMID 16141072